One subsystem of Mergem of iBsu1103v2 translated to bigg (mergem v1.1.0) (felipeg210303/GEMcompare), a genome-scale metabolic model of an organism or community that the file does not name: 4 reactions and 3 genes.
The model file names no subsystems; reactions are grouped by the subsystem or pathway that their identifiers have in BiGG, VMH, KEGG or MetaCyc, so a group may be only a fragment of its pathway.

1. L-sorbitol transport via passive diffusion
   D-Gulitol_C6H14O6 [extracellular space] <-> D-Gulitol_C6H14O6 [cytosol]
   Genes: peg.616

2. Urea transport via facilitate diffusion
   Urea_CH4N2O [extracellular space] <-> Urea_CH4N2O [cytosol]
   Genes: BIOLOGGAPFILLING

3. SERt2
   L-Serine_C3H7NO3 [extracellular space] + H+_H [extracellular space] <-> L-Serine_C3H7NO3 [cytosol] + H+_H [cytosol]
   Genes: BIOLOGGAPFILLING

4. FOLt
   H+_H [extracellular space] + Folate_C19H17N7O6 [extracellular space] <-> H+_H [cytosol] + Folate_C19H17N7O6 [cytosol]
   Genes: GROWMATCH

Subsystem: Exchange/demand reaction